Transport, periplasmatic in Escherichia coli 75 (part 4 of 6)
Subsystem of AGORA2 Escherichia coli 75, a genome-scale metabolic model of Escherichia coli 75, version 2.01. It holds 1152 reactions.

574. glycerol-3-phosphate transport in via proton symport irreversible, periplasmatic (GLYC3Ptipp)
   Glycerol 3-phosphate [periplasm] + H+ [periplasm] -> Glycerol 3-phosphate [cytosol] + H+ [cytosol]

575. glycolate diffusion extracellular to periplasm (GLYCLTtex)
   glycolate [extracellular space] <-> glycolate [periplasm]

576. glycolate transport via proton symport, reversible, periplasmatic (GLYCLTt2rpp)
   glycolate [periplasm] + H+ [periplasm] <-> glycolate [cytosol] + H+ [cytosol]

577. Gly-Cys diffusion extracellular to periplasm (GLYCYStex)
   Gly-Cys [extracellular space] <-> Gly-Cys [periplasm]

578. Gly-Cys ABC transporter, periplasmatic (GLYCYSabcpp)
   ATP [cytosol] + Gly-Cys [periplasm] + H2O [cytosol] -> ADP [cytosol] + Gly-Cys [cytosol] + H+ [cytosol] + phosphate [cytosol]

579. Glycerol diffusion extracellular to periplasm (GLYCtex)
   Glycerol [extracellular space] <-> Glycerol [periplasm]

580. Glycerol Transport via Channel, periplasmatic (GLYCtpp)
   Glycerol [cytosol] <-> Glycerol [periplasm]

581. Glycyl-L-glutamine diffusion extracellular to periplasm (GLYGLNtex)
   Glycyl-L-glutamine [extracellular space] <-> Glycyl-L-glutamine [periplasm]

582. Glycyl-L-glutamine transport via ABC system, periplasmatic (GLYGLNabcpp)
   ATP [cytosol] + Glycyl-L-glutamine [periplasm] + H2O [cytosol] -> ADP [cytosol] + Glycyl-L-glutamine [cytosol] + H+ [cytosol] + phosphate [cytosol]

583. Glycyl-L-glutamate diffusion extracellular to periplasm (GLYGLUtex)
   Glycyl-L-glutamate [extracellular space] <-> Glycyl-L-glutamate [periplasm]

584. Glycyl-L-glutamate transport via ABC system, periplasmatic (GLYGLUabcpp)
   ATP [cytosol] + Glycyl-L-glutamate [periplasm] + H2O [cytosol] -> ADP [cytosol] + Glycyl-L-glutamate [cytosol] + H+ [cytosol] + phosphate [cytosol]

585. Glycylleucine diffusion extracellular to periplasm (GLYLEUtex)
   Glycylleucine [extracellular space] <-> Glycylleucine [periplasm]

586. Transport of Glycylleucine by the Apical Pept1 Amino Acid Transporters, periplasmatic (GLYLEUPEPT1tcpp)
   Glycylleucine [periplasm] + H+ [periplasm] -> Glycylleucine [cytosol] + H+ [cytosol]

587. Glycyl-L-methionine diffusion extracellular to periplasm (GLYMETtex)
   Glycyl-L-methionine [extracellular space] <-> Glycyl-L-methionine [periplasm]

588. Glycyl-L-methionine transport via ABC system, periplasmatic (GLYMETabcpp)
   ATP [cytosol] + Glycyl-L-methionine [periplasm] + H2O [cytosol] -> ADP [cytosol] + Glycyl-L-methionine [cytosol] + H+ [cytosol] + phosphate [cytosol]

589. Glycylphenylalanine diffusion extracellular to periplasm (GLYPHEtex)
   Glycylphenylalanine [extracellular space] <-> Glycylphenylalanine [periplasm]

590. Glycyl-L-phenylalanine transport via ABC system, periplasmatic (GLYPHEabcpp)
   ATP [cytosol] + Glycylphenylalanine [periplasm] + H2O [cytosol] -> ADP [cytosol] + Glycylphenylalanine [cytosol] + H+ [cytosol] + phosphate [cytosol]

591. Glycylproline diffusion extracellular to periplasm (GLYPROtex)
   Glycylproline [extracellular space] <-> Glycylproline [periplasm]

592. Glycyl-L-proline transport via ABC system, periplasmatic (GLYPROabcpp)
   ATP [cytosol] + Glycylproline [periplasm] + H2O [cytosol] -> ADP [cytosol] + Glycylproline [cytosol] + H+ [cytosol] + phosphate [cytosol]

593. Glycyl-L-tyrosine diffusion extracellular to periplasm (GLYTYRtex)
   Glycyl-L-tyrosine [extracellular space] <-> Glycyl-L-tyrosine [periplasm]

594. Glycyl-L-tyrosine transport via ABC system, periplasmatic (GLYTYRabcpp)
   ATP [cytosol] + Glycyl-L-tyrosine [periplasm] + H2O [cytosol] -> ADP [cytosol] + Glycyl-L-tyrosine [cytosol] + H+ [cytosol] + phosphate [cytosol]

595. Glycine diffusion extracellular to periplasm (GLYtex)
   Glycine [extracellular space] <-> Glycine [periplasm]

596. Glycine Reversible Transport via Proton Symport, periplasmatic (GLYt2rpp)
   Glycine [periplasm] + H+ [periplasm] <-> Glycine [cytosol] + H+ [cytosol]

597. Gemfibrozil 1-O-Beta-Glucuronide diffusion extracellular to periplasm (GMFL_GLCtex)
   Gemfibrozil 1-O-Beta-Glucuronide [extracellular space] <-> Gemfibrozil 1-O-Beta-Glucuronide [periplasm]

598. Glucuronate transport in via proton symport Gemfibrozil 1-O-Beta-Glucuronide, periplasmatic (GMFL_GLCt2pp)
   Gemfibrozil 1-O-Beta-Glucuronide [periplasm] + H+ [periplasm] -> Gemfibrozil 1-O-Beta-Glucuronide [cytosol] + H+ [cytosol]

599. M3 Glucuronide diffusion extracellular to periplasm (GMFL_MIII_GLCtex)
   M3 Glucuronide [extracellular space] <-> M3 Glucuronide [periplasm]

600. Glucuronate transport in via proton symport M3 Glucuronide, periplasmatic (GMFL_MIII_GLCt2pp)
   M3 Glucuronide [periplasm] + H+ [periplasm] -> M3 Glucuronide [cytosol] + H+ [cytosol]

601. beta-glucuronidase reaction product export Gemfibrozil M3 (Benzoic Acid Metabolite), periplasmatic (GMFL_MIIItepp)
   Gemfibrozil M3 (Benzoic Acid Metabolite) [cytosol] -> Gemfibrozil M3 (Benzoic Acid Metabolite) [periplasm]

602. Gemfibrozil M3 (Benzoic Acid Metabolite) diffusion extracellular to periplasm (GMFL_MIIItex)
   Gemfibrozil M3 (Benzoic Acid Metabolite) [extracellular space] <-> Gemfibrozil M3 (Benzoic Acid Metabolite) [periplasm]

603. M2 Glucuronide diffusion extracellular to periplasm (GMFL_MII_GLCtex)
   M2 Glucuronide [extracellular space] <-> M2 Glucuronide [periplasm]

604. Glucuronate transport in via proton symport M2 Glucuronide, periplasmatic (GMFL_MII_GLCt2pp)
   M2 Glucuronide [periplasm] + H+ [periplasm] -> M2 Glucuronide [cytosol] + H+ [cytosol]

605. beta-glucuronidase reaction product export Gemfibrozil M2 (Benzyl Alcohol Metabolite), periplasmatic (GMFL_MIItepp)
   Gemfibrozil M2 (Benzyl Alcohol Metabolite) [cytosol] -> Gemfibrozil M2 (Benzyl Alcohol Metabolite) [periplasm]

606. Gemfibrozil M2 (Benzyl Alcohol Metabolite) diffusion extracellular to periplasm (GMFL_MIItex)
   Gemfibrozil M2 (Benzyl Alcohol Metabolite) [extracellular space] <-> Gemfibrozil M2 (Benzyl Alcohol Metabolite) [periplasm]

607. M1 Glucuronide diffusion extracellular to periplasm (GMFL_MI_GLCtex)
   M1 Glucuronide [extracellular space] <-> M1 Glucuronide [periplasm]

608. Glucuronate transport in via proton symport M1 Glucuronide, periplasmatic (GMFL_MI_GLCt2pp)
   M1 Glucuronide [periplasm] + H+ [periplasm] -> M1 Glucuronide [cytosol] + H+ [cytosol]

609. beta-glucuronidase reaction product export Gemfibrozil M1 (4-Ring Hydroxylated Metabolite), periplasmatic (GMFL_MItepp)
   Gemfibrozil M1 (4-Ring Hydroxylated Metabolite) [cytosol] -> Gemfibrozil M1 (4-Ring Hydroxylated Metabolite) [periplasm]

610. Gemfibrozil M1 (4-Ring Hydroxylated Metabolite) diffusion extracellular to periplasm (GMFL_MItex)
   Gemfibrozil M1 (4-Ring Hydroxylated Metabolite) [extracellular space] <-> Gemfibrozil M1 (4-Ring Hydroxylated Metabolite) [periplasm]

611. beta-glucuronidase reaction product export Gemfibrozil, periplasmatic (GMFLtepp)
   Gemfibrozil [cytosol] -> Gemfibrozil [periplasm]

612. Gemfibrozil diffusion extracellular to periplasm (GMFLtex)
   Gemfibrozil [extracellular space] <-> Gemfibrozil [periplasm]

613. Guanosine diffusion extracellular to periplasm (GSNtex)
   Guanosine [extracellular space] <-> Guanosine [periplasm]

614. Guanosine Transport in via Proton Symport Reversible, periplasmatic (GSNt2rpp)
   Guanosine [periplasm] + H+ [periplasm] <-> Guanosine [cytosol] + H+ [cytosol]

615. glucuronide-thiomethyl-acetaminophen conjugate diffusion extracellular to periplasm (GTACMPtex)
   glucuronide-thiomethyl-acetaminophen conjugate [extracellular space] <-> glucuronide-thiomethyl-acetaminophen conjugate [periplasm]

616. Glucuronate transport in via proton symport glucuronide-thiomethyl-acetaminophen conjugate, periplasmatic (GTACMPt2pp)
   glucuronide-thiomethyl-acetaminophen conjugate [periplasm] + H+ [periplasm] -> glucuronide-thiomethyl-acetaminophen conjugate [cytosol] + H+ [cytosol]

617. Water diffusion extracellular to periplasm (H2Otex)
   H2O [extracellular space] <-> H2O [periplasm]

618. H2O Transport via Diffusion, periplasmatic (H2Otpp)
   H2O [periplasm] <-> H2O [cytosol]

619. hydrogen transport, periplasmatic (H2tdpp)
   Hydrogen [cytosol] <-> Hydrogen [periplasm]

620. Hydrogen diffusion extracellular to periplasm (H2tex)
   Hydrogen [extracellular space] <-> Hydrogen [periplasm]

621. Hexadecanoate (n-C16:0) diffusion extracellular to periplasm (HDCAtex)
   Hexadecanoate (n-C16:0) [extracellular space] <-> Hexadecanoate (n-C16:0) [periplasm]

622. Hexadecanoate transport via proton symport, periplasmatic (HDCAt2pp)
   H+ [periplasm] + Hexadecanoate (n-C16:0) [periplasm] -> H+ [cytosol] + Hexadecanoate (n-C16:0) [cytosol]

623. hexanesulfonate diffusion extracellular to periplasm (HEXStex)
   hexanesulfonate [extracellular space] <-> hexanesulfonate [periplasm]

624. hexanesulfonate transport via ABC system, periplasmatic (HEXSabcpp)
   ATP [cytosol] + H2O [cytosol] + hexanesulfonate [periplasm] -> ADP [cytosol] + H+ [cytosol] + hexanesulfonate [cytosol] + phosphate [cytosol]

625. Mercury (Hg+2) ABC transporter, periplasmatic (HG2abcpp)
   ATP [cytosol] + H2O [cytosol] + Hg2+ [cytosol] -> ADP [cytosol] + H+ [cytosol] + Hg2+ [periplasm] + phosphate [cytosol]

626. Hg2+ diffusion extracellular to periplasm (HG2tex)
   Hg2+ [extracellular space] <-> Hg2+ [periplasm]

627. L-histidine diffusion extracellular to periplasm (HIS_Ltex)
   L-histidine [extracellular space] <-> L-histidine [periplasm]

628. L-histidine transport via ABC system, periplasmatic (HISabcpp), EC 3.6.3.21
   ATP [cytosol] + H2O [cytosol] + L-histidine [periplasm] -> ADP [cytosol] + H+ [cytosol] + L-histidine [cytosol] + phosphate [cytosol]

629. L-histidine reversible transport via proton symport, periplasmatic (HISt2rpp)
   H+ [periplasm] + L-histidine [periplasm] <-> H+ [cytosol] + L-histidine [cytosol]

630. Hesperetin 3,7-Diglucuronide diffusion extracellular to periplasm (HST_37_DIGLCtex)
   Hesperetin 3,7-Diglucuronide [extracellular space] <-> Hesperetin 3,7-Diglucuronide [periplasm]

631. Glucuronate transport in via proton symport Hesperetin 3 7-Diglucuronide, periplasmatic (HST_37_DIGLCt2pp)
   H+ [periplasm] + Hesperetin 3,7-Diglucuronide [periplasm] -> H+ [cytosol] + Hesperetin 3,7-Diglucuronide [cytosol]

632. Hesperetin 3-O-Glucuronide 7-Sulfate diffusion extracellular to periplasm (HST_3GLC_7Stex)
   Hesperetin 3-O-Glucuronide 7-Sulfate [extracellular space] <-> Hesperetin 3-O-Glucuronide 7-Sulfate [periplasm]

633. Glucuronate transport in via proton symport Hesperetin 3-O-Glucuronide 7-Sulfate, periplasmatic (HST_3GLC_7St2pp)
   H+ [periplasm] + Hesperetin 3-O-Glucuronide 7-Sulfate [periplasm] -> H+ [cytosol] + Hesperetin 3-O-Glucuronide 7-Sulfate [cytosol]

634. Hesperetin 3-O-Glucuronide (Aglycone Of Hesperidin) diffusion extracellular to periplasm (HST_3_GLCtex)
   Hesperetin 3-O-Glucuronide (Aglycone Of Hesperidin) [extracellular space] <-> Hesperetin 3-O-Glucuronide (Aglycone Of Hesperidin) [periplasm]

635. Glucuronate transport in via proton symport Hesperetin 3-O-Glucuronide (Aglycone Of Hesperidin), periplasmatic (HST_3_GLCt2pp)
   H+ [periplasm] + Hesperetin 3-O-Glucuronide (Aglycone Of Hesperidin) [periplasm] -> H+ [cytosol] + Hesperetin 3-O-Glucuronide (Aglycone Of Hesperidin) [cytosol]

636. beta-glucuronidase reaction product export Hesperetin 3-O-Glucuronide (Aglycone Of Hesperidin), periplasmatic (HST_3_GLCtepp)
   Hesperetin 3-O-Glucuronide (Aglycone Of Hesperidin) [cytosol] -> Hesperetin 3-O-Glucuronide (Aglycone Of Hesperidin) [periplasm]

637. beta-glucuronidase reaction product export Hesperetin 3-O-Sulfate, periplasmatic (HST_3_Stepp)
   Hesperetin 3-O-Sulfate [cytosol] -> Hesperetin 3-O-Sulfate [periplasm]

638. Hesperetin 3-O-Sulfate diffusion extracellular to periplasm (HST_3_Stex)
   Hesperetin 3-O-Sulfate [extracellular space] <-> Hesperetin 3-O-Sulfate [periplasm]

639. Hesperetin 7-O-Glucuronide 3-Sulfate diffusion extracellular to periplasm (HST_7GLC_3Stex)
   Hesperetin 7-O-Glucuronide 3-Sulfate [extracellular space] <-> Hesperetin 7-O-Glucuronide 3-Sulfate [periplasm]

640. Glucuronate transport in via proton symport Hesperetin 7-O-Glucuronide 3-Sulfate, periplasmatic (HST_7GLC_3St2pp)
   H+ [periplasm] + Hesperetin 7-O-Glucuronide 3-Sulfate [periplasm] -> H+ [cytosol] + Hesperetin 7-O-Glucuronide 3-Sulfate [cytosol]

641. Hesperetin 7-O-Glucuronide (Aglycone Of Hesperidin) diffusion extracellular to periplasm (HST_7_GLCtex)
   Hesperetin 7-O-Glucuronide (Aglycone Of Hesperidin) [extracellular space] <-> Hesperetin 7-O-Glucuronide (Aglycone Of Hesperidin) [periplasm]

642. Glucuronate transport in via proton symport Hesperetin 7-O-Glucuronide (Aglycone Of Hesperidin), periplasmatic (HST_7_GLCt2pp)
   H+ [periplasm] + Hesperetin 7-O-Glucuronide (Aglycone Of Hesperidin) [periplasm] -> H+ [cytosol] + Hesperetin 7-O-Glucuronide (Aglycone Of Hesperidin) [cytosol]

643. beta-glucuronidase reaction product export Hesperetin 7-O-Glucuronide (Aglycone Of Hesperidin), periplasmatic (HST_7_GLCtepp)
   Hesperetin 7-O-Glucuronide (Aglycone Of Hesperidin) [cytosol] -> Hesperetin 7-O-Glucuronide (Aglycone Of Hesperidin) [periplasm]

644. beta-glucuronidase reaction product export Hesperetin 7-O-Sulfate, periplasmatic (HST_7_Stepp)
   Hesperetin 7-O-Sulfate [cytosol] -> Hesperetin 7-O-Sulfate [periplasm]

645. Hesperetin 7-O-Sulfate diffusion extracellular to periplasm (HST_7_Stex)
   Hesperetin 7-O-Sulfate [extracellular space] <-> Hesperetin 7-O-Sulfate [periplasm]

646. beta-glucuronidase reaction product export Hesperetin, periplasmatic (HSTtepp)
   Hesperetin [cytosol] -> Hesperetin [periplasm]

647. Hesperetin diffusion extracellular to periplasm (HSTtex)
   Hesperetin [extracellular space] <-> Hesperetin [periplasm]

648. Hypoxanthine diffusion extracellular to periplasm (HXANtex)
   Hypoxanthine [extracellular space] <-> Hypoxanthine [periplasm]

649. Hypoxanthine transport irreversible, periplasmatic (HYXNtipp)
   Hypoxanthine [periplasm] -> Hypoxanthine [cytosol]

650. proton diffusion extracellular to periplasm (Htex)
   H+ [extracellular space] <-> H+ [periplasm]

651. ibuprofen acyl glucuronide diffusion extracellular to periplasm (IBUPGLUCtex)
   ibuprofen acyl glucuronide [extracellular space] <-> ibuprofen acyl glucuronide [periplasm]

652. Glucuronate transport in via proton symport ibuprofen acyl glucuronide, periplasmatic (IBUPGLUCt2pp)
   H+ [periplasm] + ibuprofen acyl glucuronide [periplasm] -> H+ [cytosol] + ibuprofen acyl glucuronide [cytosol]

653. beta-glucuronidase reaction product export ibuprofen-S, periplasmatic (IBUP_Stepp)
   ibuprofen-S [cytosol] -> ibuprofen-S [periplasm]

654. ibuprofen-S diffusion extracellular to periplasm (IBUP_Stex)
   ibuprofen-S [extracellular space] <-> ibuprofen-S [periplasm]

655. L-Idonate diffusion extracellular to periplasm (IDON_Ltex)
   L-Idonate [extracellular space] <-> L-Idonate [periplasm]

656. L-idonate transport via proton symport, reversible, periplasmatic (IDONt2rpp), EC 3.6.3
   H+ [periplasm] + L-Idonate [periplasm] <-> H+ [cytosol] + L-Idonate [cytosol]

657. L-isoleucine diffusion extracellular to periplasm (ILE_Ltex)
   L-isoleucine [extracellular space] <-> L-isoleucine [periplasm]

658. L-isoleucine transport via ABC system, periplasmatic (ILEabcpp)
   ATP [cytosol] + H2O [cytosol] + L-isoleucine [periplasm] -> ADP [cytosol] + H+ [cytosol] + L-isoleucine [cytosol] + phosphate [cytosol]

659. L-isoleucine reversible transport via proton symport, periplasmatic (ILEt2rpp)
   H+ [periplasm] + L-isoleucine [periplasm] <-> H+ [cytosol] + L-isoleucine [cytosol]

660. Indomethacin Glucuronide diffusion extracellular to periplasm (IMN_GLCtex)
   Indomethacin Glucuronide [extracellular space] <-> Indomethacin Glucuronide [periplasm]

661. Glucuronate transport in via proton symport Indomethacin Glucuronide, periplasmatic (IMN_GLCt2pp)
   H+ [periplasm] + Indomethacin Glucuronide [periplasm] -> H+ [cytosol] + Indomethacin Glucuronide [cytosol]

662. beta-glucuronidase reaction product export Indomethacin, periplasmatic (IMNtepp)
   Indomethacin [cytosol] -> Indomethacin [periplasm]

663. Indomethacin diffusion extracellular to periplasm (IMNtex)
   Indomethacin [extracellular space] <-> Indomethacin [periplasm]

664. indole-3-acetate diffusion extracellular to periplasm (IND3ACtex)
   indole-3-acetate [extracellular space] <-> indole-3-acetate [periplasm]

665. Indole-3-acetate transport in via proton symport reversible, periplasmatic (IND3ACt2rpp)
   H+ [periplasm] + indole-3-acetate [periplasm] <-> H+ [cytosol] + indole-3-acetate [cytosol]

666. Indole diffusion extracellular to periplasm (INDOLEtex)
   Indole [extracellular space] <-> Indole [periplasm]

667. Indole transport via proton symport, reversible, periplasmatic (INDOLEt2rpp)
   H+ [periplasm] + Indole [periplasm] <-> H+ [cytosol] + Indole [cytosol]

668. Inosine diffusion extracellular to periplasm (INStex)
   Inosine [extracellular space] <-> Inosine [periplasm]

669. Inosine Transport in via Proton Symport, Reversible, periplasmatic (INSt2pp)
   H+ [periplasm] + Inosine [periplasm] <-> H+ [cytosol] + Inosine [cytosol]

670. Indanyl Glucuronide M1 diffusion extracellular to periplasm (INV_M1tex)
   Indanyl Glucuronide M1 [extracellular space] <-> Indanyl Glucuronide M1 [periplasm]

671. Glucuronate transport in via proton symport Indanyl Glucuronide M1, periplasmatic (INV_M1t2pp)
   H+ [periplasm] + Indanyl Glucuronide M1 [periplasm] -> H+ [cytosol] + Indanyl Glucuronide M1 [cytosol]

672. beta-glucuronidase reaction product export Indinavir, periplasmatic (INVtepp)
   Indinavir [cytosol] -> Indinavir [periplasm]

673. Indinavir diffusion extracellular to periplasm (INVtex)
   Indinavir [extracellular space] <-> Indinavir [periplasm]

674. Isethionic acid diffusion extracellular to periplasm (ISETACtex)
   Isethionic acid [extracellular space] <-> Isethionic acid [periplasm]

675. isethionate transport via ABC system, periplasmatic (ISETACabcpp)
   ATP [cytosol] + H2O [cytosol] + Isethionic acid [periplasm] -> ADP [cytosol] + H+ [cytosol] + Isethionic acid [cytosol] + phosphate [cytosol]

676. Isoniazid diffusion extracellular to periplasm (ISNZDtex)
   Isoniazid [extracellular space] <-> Isoniazid [periplasm]

677. Isoniazid permease, periplasmatic (ISNZDppp)
   Isoniazid [periplasm] <-> Isoniazid [cytosol]

678. Isosorbide 5-Mononitrate 2-Beta-D-Glucuronide diffusion extracellular to periplasm (ISOSORBIDE_5MN_GLCtex)
   Isosorbide 5-Mononitrate 2-Beta-D-Glucuronide [extracellular space] <-> Isosorbide 5-Mononitrate 2-Beta-D-Glucuronide [periplasm]

679. Glucuronate transport in via proton symport Isosorbide 5-Mononitrate 2-Beta-D-Glucuronide, periplasmatic (ISOSORBIDE_5MN_GLCt2pp)
   H+ [periplasm] + Isosorbide 5-Mononitrate 2-Beta-D-Glucuronide [periplasm] -> H+ [cytosol] + Isosorbide 5-Mononitrate 2-Beta-D-Glucuronide [cytosol]

680. beta-glucuronidase reaction product export Isosorbide 5-Mononitrate, periplasmatic (ISOSORBIDE_5MNtepp)
   Isosorbide 5-Mononitrate [cytosol] -> Isosorbide 5-Mononitrate [periplasm]

681. Isosorbide 5-Mononitrate  diffusion extracellular to periplasm (ISOSORBIDE_5MNtex)
   Isosorbide 5-Mononitrate [extracellular space] <-> Isosorbide 5-Mononitrate [periplasm]

682. Ketoprofen Glucuronide diffusion extracellular to periplasm (KPROFEN_GLCtex)
   Ketoprofen Glucuronide [extracellular space] <-> Ketoprofen Glucuronide [periplasm]

683. Glucuronate transport in via proton symport Ketoprofen Glucuronide, periplasmatic (KPROFEN_GLCt2pp)
   H+ [periplasm] + Ketoprofen Glucuronide [periplasm] -> H+ [cytosol] + Ketoprofen Glucuronide [cytosol]

684. beta-glucuronidase reaction product export Ketoprofen (2-(3-Benzoylphenyl)Propionic Acid), periplasmatic (KPROFENtepp)
   Ketoprofen (2-(3-Benzoylphenyl)Propionic Acid) [cytosol] -> Ketoprofen (2-(3-Benzoylphenyl)Propionic Acid) [periplasm]

685. Ketoprofen (2-(3-Benzoylphenyl)Propionic Acid) diffusion extracellular to periplasm (KPROFENtex)
   Ketoprofen (2-(3-Benzoylphenyl)Propionic Acid) [extracellular space] <-> Ketoprofen (2-(3-Benzoylphenyl)Propionic Acid) [periplasm]

686. potassium diffusion extracellular to periplasm (Ktex)
   potassium [extracellular space] <-> potassium [periplasm]

687. potassium transport via uniport reversible (facilitated diffusion), periplasmatic (Kt1rpp)
   potassium [periplasm] <-> potassium [cytosol]

688. potassium proton antiporter irreversible, periplasmatic (Kt3pp)
   H+ [periplasm] + potassium [cytosol] -> H+ [cytosol] + potassium [periplasm]

689. Lactulose diffusion extracellular to periplasm (LACTLtex)
   Lactulose [extracellular space] <-> Lactulose [periplasm]

690. Lactulose transport via proton symport, periplasmatic (LACTLtpp)
   H+ [periplasm] + Lactulose [periplasm] <-> H+ [cytosol] + Lactulose [cytosol]

691. D-lactate diffusion extracellular to periplasm (LAC_Dtex)
   D-lactate [extracellular space] <-> D-lactate [periplasm]

692. D-Lactate Transport via Proton Symport, periplasmatic (D_LACt2pp)
   H+ [periplasm] + D-lactate [periplasm] <-> H+ [cytosol] + D-lactate [cytosol]

693. L-lactate diffusion extracellular to periplasm (LAC_Ltex)
   L-lactate [extracellular space] <-> L-lactate [periplasm]

694. L-Lactate Reversible Transport via Proton Symport, periplasmatic (L_LACt2rpp)
   H+ [periplasm] + L-lactate [periplasm] <-> H+ [cytosol] + L-lactate [cytosol]

695. Lactose diffusion extracellular to periplasm (LCTStex)
   Lactose [extracellular space] <-> Lactose [periplasm]

696. lactose transport via ABC system (import), periplasmatic (LCTSabcpp)
   ATP [cytosol] + H2O [cytosol] + Lactose [periplasm] -> ADP [cytosol] + H+ [cytosol] + Lactose [cytosol] + phosphate [cytosol]

697. Lactose transport via proton symport, periplasmatic (LCTStpp)
   H+ [periplasm] + Lactose [periplasm] <-> H+ [cytosol] + Lactose [cytosol]

698. L-cysteate(1-) diffusion extracellular to periplasm (LCYSTtex)
   L-cysteate(1-) [extracellular space] <-> L-cysteate(1-) [periplasm]

699. L-cysteate transport via ABC system, periplasmatic (LCYSTabcpp)
   L-cysteate(1-) [periplasm] + ATP [cytosol] + H2O [cytosol] -> L-cysteate(1-) [cytosol] + ADP [cytosol] + H+ [cytosol] + phosphate [cytosol]

700. L-leucine diffusion extracellular to periplasm (LEU_Ltex)
   L-leucine [extracellular space] <-> L-leucine [periplasm]

701. L-leucine transport via ABC system, periplasmatic (LEUabcpp)
   ATP [cytosol] + H2O [cytosol] + L-leucine [periplasm] -> ADP [cytosol] + H+ [cytosol] + L-leucine [cytosol] + phosphate [cytosol]

702. L-leucine reversible transport via proton symport, periplasmatic (LEUt2rpp)
   H+ [periplasm] + L-leucine [periplasm] <-> H+ [cytosol] + L-leucine [cytosol]

703. beta-glucuronidase reaction product export Losartan-E3174/ losartan-M6, periplasmatic (LST4EXPtepp)
   Losartan-E3174/ losartan-M6 [cytosol] -> Losartan-E3174/ losartan-M6 [periplasm]

704. Losartan-E3174/ losartan-M6 diffusion extracellular to periplasm (LST4EXPtex)
   Losartan-E3174/ losartan-M6 [extracellular space] <-> Losartan-E3174/ losartan-M6 [periplasm]

705. Losartan-N1-glucuronide diffusion extracellular to periplasm (LSTN1GLUCtex)
   Losartan-N1-glucuronide [extracellular space] <-> Losartan-N1-glucuronide [periplasm]

706. Glucuronate transport in via proton symport Losartan-N1-glucuronide, periplasmatic (LSTN1GLUCt2pp)
   H+ [periplasm] + Losartan-N1-glucuronide [periplasm] -> H+ [cytosol] + Losartan-N1-glucuronide [cytosol]

707. Losartan-M4 (glucuronide derivative) diffusion extracellular to periplasm (LSTNM4tex)
   Losartan-M4 (glucuronide derivative) [extracellular space] <-> Losartan-M4 (glucuronide derivative) [periplasm]

708. Glucuronate transport in via proton symport Losartan-M4 (glucuronide derivative), periplasmatic (LSTNM4t2pp)
   H+ [periplasm] + Losartan-M4 (glucuronide derivative) [periplasm] -> H+ [cytosol] + Losartan-M4 (glucuronide derivative) [cytosol]

709. Losartan-N2-glucuronide / Losartan-M7 diffusion extracellular to periplasm (LSTNM7tex)
   Losartan-N2-glucuronide / Losartan-M7 [extracellular space] <-> Losartan-N2-glucuronide / Losartan-M7 [periplasm]

710. Glucuronate transport in via proton symport Losartan-N2-glucuronide / Losartan-M7, periplasmatic (LSTNM7t2pp)
   H+ [periplasm] + Losartan-N2-glucuronide / Losartan-M7 [periplasm] -> H+ [cytosol] + Losartan-N2-glucuronide / Losartan-M7 [cytosol]

711. beta-glucuronidase reaction product export Losartan, periplasmatic (LSTNtepp)
   Losartan [cytosol] -> Losartan [periplasm]

712. Losartan diffusion extracellular to periplasm (LSTNtex)
   Losartan [extracellular space] <-> Losartan [periplasm]

713. L-lysine diffusion extracellular to periplasm (LYS_Ltex)
   L-lysine [extracellular space] <-> L-lysine [periplasm]

714. L-lysine reversible transport via proton symport, periplasmatic (LYSt2rpp)
   H+ [periplasm] + L-lysine [periplasm] <-> H+ [cytosol] + L-lysine [cytosol]

715. L-lysine transport out via proton antiport (cytoplasm to extracellular), periplasmatic (LYSt3pp)
   H+ [periplasm] + L-lysine [cytosol] -> H+ [cytosol] + L-lysine [periplasm]

716. Glycodeoxycholic Acid diffusion extracellular to periplasm (M01989tex)
   Glycodeoxycholic Acid [extracellular space] <-> Glycodeoxycholic Acid [periplasm]

717. Maltohexaose diffusion extracellular to periplasm (MALTHXtex)
   Maltohexaose [extracellular space] <-> Maltohexaose [periplasm]

718. maltohexaose transport via ABC system, periplasmatic (MALTHXabcpp)
   ATP [cytosol] + H2O [cytosol] + Maltohexaose [periplasm] -> ADP [cytosol] + H+ [cytosol] + Maltohexaose [cytosol] + phosphate [cytosol]

719. maltotriose diffusion extracellular to periplasm (MALTTRtex)
   maltotriose [extracellular space] <-> maltotriose [periplasm]

720. Maltotriose transport via ABC system, periplasmatic (MALTTRabcpp), EC 3.6.3
   ATP [cytosol] + H2O [cytosol] + maltotriose [periplasm] -> ADP [cytosol] + H+ [cytosol] + maltotriose [cytosol] + phosphate [cytosol]

721. Maltose diffusion extracellular to periplasm (MALTtex)
   Maltose [extracellular space] <-> Maltose [periplasm]

722. maltose transport via ABC system, periplasmatic (MALTabcpp), EC 3.6.3.19
   ATP [cytosol] + H2O [cytosol] + Maltose [periplasm] -> ADP [cytosol] + H+ [cytosol] + Maltose [cytosol] + phosphate [cytosol]

723. maltose transport via PEP:Pyr PTS, periplasmatic (MALTptspp)
   Maltose [periplasm] + Phosphoenolpyruvate [cytosol] -> Maltose 6-phosphate [cytosol] + Pyruvate [cytosol]

724. (S)-malate(2-) diffusion extracellular to periplasm (MAL_Ltex)
   L-malate [extracellular space] <-> L-malate [periplasm]

725. Malate transport via proton symport (2 H), periplasmatic (MALt2_2pp)
   2 H+ [periplasm] + L-malate [periplasm] -> 2 H+ [cytosol] + L-malate [cytosol]

726. L-malate reversible transport via proton symport, periplasmatic (MALt2rpp)
   H+ [periplasm] + L-malate [periplasm] <-> H+ [cytosol] + L-malate [cytosol]

727. D-Mannose 6-phosphate diffusion extracellular to periplasm (MAN6Ptex)
   D-Mannose 6-phosphate [extracellular space] <-> D-Mannose 6-phosphate [periplasm]

728. Mannose-6-phosphate transport via phosphate antiport, periplasmatic (MAN6Pt6_2pp)
   D-Mannose 6-phosphate [periplasm] + 2 phosphate [cytosol] -> D-Mannose 6-phosphate [cytosol] + 2 phosphate [periplasm]

729. mannotriose (beta-1,4) diffusion extracellular to periplasm (MANTRtex)
   mannotriose (beta-1,4) [extracellular space] <-> mannotriose (beta-1,4) [periplasm]

730. mannotriose transport via ABC transporter, periplasmatic (MANTRabcpp)
   ATP [cytosol] + H2O [cytosol] + mannotriose (beta-1,4) [periplasm] -> ADP [cytosol] + H+ [cytosol] + mannotriose (beta-1,4) [cytosol] + phosphate [cytosol]

731. D-Mannose diffusion extracellular to periplasm (MANtex)
   D-Mannose [extracellular space] <-> D-Mannose [periplasm]

732. mannose transport via ABC transporter, periplasmatic (MANabcpp)
   ATP [cytosol] + H2O [cytosol] + D-Mannose [periplasm] -> ADP [cytosol] + H+ [cytosol] + D-Mannose [cytosol] + phosphate [cytosol]

733. D-mannose transport via PEP:Pyr PTS, periplasmatic (MANptspp)
   D-Mannose [periplasm] + Phosphoenolpyruvate [cytosol] -> D-Mannose 6-phosphate [cytosol] + Pyruvate [cytosol]

734. Midazolam-Glucuronide diffusion extracellular to periplasm (MDZGLCtex)
   Midazolam-Glucuronide [extracellular space] <-> Midazolam-Glucuronide [periplasm]

735. Glucuronate transport in via proton symport Midazolam-glucuronide, periplasmatic (MDZGLCt2pp)
   H+ [periplasm] + Midazolam-Glucuronide [periplasm] -> H+ [cytosol] + Midazolam-Glucuronide [cytosol]

736. Midazolam Glucuronide diffusion extracellular to periplasm (MDZ_GLCtex)
   Midazolam Glucuronide [extracellular space] <-> Midazolam Glucuronide [periplasm]

737. Glucuronate transport in via proton symport Midazolam Glucuronide, periplasmatic (MDZ_GLCt2pp)
   H+ [periplasm] + Midazolam Glucuronide [periplasm] -> H+ [cytosol] + Midazolam Glucuronide [cytosol]

738. beta-glucuronidase reaction product export Midazolam, periplasmatic (MDZtepp)
   Midazolam [cytosol] -> Midazolam [periplasm]

739. Midazolam diffusion extracellular to periplasm (MDZtex)
   Midazolam [extracellular space] <-> Midazolam [periplasm]

740. Melibiose diffusion extracellular to periplasm (MELIBtex)
   Melibiose [extracellular space] <-> Melibiose [periplasm]

741. Melibiose transport in via symport, reversible, periplasmatic (MELIBt2rpp)
   H+ [periplasm] + Melibiose [periplasm] <-> H+ [cytosol] + Melibiose [cytosol]

742. methanol diffusion extracellular to periplasm (MEOHtex)
   methanol [extracellular space] <-> methanol [periplasm]

743. Methanol Diffusion, periplasmatic (MEOHt2pp)
   methanol [periplasm] <-> methanol [cytosol]

744. L-methionyl-L-alanine diffusion extracellular to periplasm (METALAtex)
   L-methionyl-L-alanine [extracellular space] <-> L-methionyl-L-alanine [periplasm]

745. L-methionyl-L-alanine transport via ABC system, periplasmatic (METALAabcpp)
   ATP [cytosol] + H2O [cytosol] + L-methionyl-L-alanine [periplasm] -> ADP [cytosol] + H+ [cytosol] + L-methionyl-L-alanine [cytosol] + phosphate [cytosol]

746. L-methionine-R-sulfoxide diffusion extracellular to periplasm (METSOX_R_Ltex)
   L-methionine-R-sulfoxide [extracellular space] <-> L-methionine-R-sulfoxide [periplasm]

747. L-methionine R-oxide transport via ABC system, periplasmatic (METSOX2abcpp)
   ATP [cytosol] + H2O [cytosol] + L-methionine-R-sulfoxide [periplasm] -> ADP [cytosol] + H+ [cytosol] + L-methionine-R-sulfoxide [cytosol] + phosphate [cytosol]

748. L-Methionine Sulfoxide diffusion extracellular to periplasm (METSOX_S_Ltex)
   L-Methionine Sulfoxide [extracellular space] <-> L-Methionine Sulfoxide [periplasm]

749. L-methionine S-oxide transport via ABC system, periplasmatic (METSOX1abcpp)
   ATP [cytosol] + H2O [cytosol] + L-Methionine Sulfoxide [periplasm] -> ADP [cytosol] + H+ [cytosol] + L-Methionine Sulfoxide [cytosol] + phosphate [cytosol]

750. D-Methionine diffusion extracellular to periplasm (MET_Dtex)
   D-Methionine [extracellular space] <-> D-Methionine [periplasm]

751. D-methionine transport via ABC system, periplasmatic (METDabcpp)
   ATP [cytosol] + H2O [cytosol] + D-Methionine [periplasm] -> ADP [cytosol] + H+ [cytosol] + D-Methionine [cytosol] + phosphate [cytosol]

752. L-methionine diffusion extracellular to periplasm (MET_Ltex)
   L-methionine [extracellular space] <-> L-methionine [periplasm]

753. magnesium diffusion extracellular to periplasm (MG2tex)
   magnesium [extracellular space] <-> magnesium [periplasm]

754. magnesium transport via ABC system, periplasmatic (MG2abcpp)
   ATP [cytosol] + H2O [cytosol] + magnesium [periplasm] -> ADP [cytosol] + H+ [cytosol] + magnesium [cytosol] + phosphate [cytosol]

755. magnesium transport in/out via permease (no H+), periplasmatic (MGt5pp)
   magnesium [cytosol] <-> magnesium [periplasm]

756. Misonidazole Glucuronide diffusion extracellular to periplasm (MISO_GLCtex)
   Misonidazole Glucuronide [extracellular space] <-> Misonidazole Glucuronide [periplasm]

757. Glucuronate transport in via proton symport Misonidazole Glucuronide, periplasmatic (MISO_GLCt2pp)
   H+ [periplasm] + Misonidazole Glucuronide [periplasm] -> H+ [cytosol] + Misonidazole Glucuronide [cytosol]

758. beta-glucuronidase reaction product export Misonidazole, periplasmatic (MISOtepp)
   Misonidazole [cytosol] -> Misonidazole [periplasm]

759. Misonidazole diffusion extracellular to periplasm (MISOtex)
   Misonidazole [extracellular space] <-> Misonidazole [periplasm]

760. Menaquinone Secretion/ Uptake (Menaquinone 8), periplasmatic (MK8tpp)
   Menaquinone 8 [cytosol] <-> Menaquinone 8 [periplasm]

761. Menaquinone 8 diffusion extracellular to periplasm (MQN8tex)
   Menaquinone 8 [extracellular space] <-> Menaquinone 8 [periplasm]

762. Mn2+ diffusion extracellular to periplasm (MN2tex)
   Mn2+ [extracellular space] <-> Mn2+ [periplasm]

763. manganese transport in via proton symport, periplasmatic (MNt2pp)
   H+ [periplasm] + Mn2+ [periplasm] -> H+ [cytosol] + Mn2+ [cytosol]

764. D-Mannitol diffusion extracellular to periplasm (MNLtex)
   D-Mannitol [extracellular space] <-> D-Mannitol [periplasm]

765. mannitol transport via PEP:Pyr PTS, periplasmatic (MNLptspp)
   D-Mannitol [periplasm] + Phosphoenolpyruvate [cytosol] -> D-Mannitol 1-phosphate [cytosol] + Pyruvate [cytosol]

766. 3-(n-Morpholino)Propanesulfonic Acid diffusion extracellular to periplasm (MOPStex)
   3-(n-Morpholino)Propanesulfonic Acid [extracellular space] <-> 3-(n-Morpholino)Propanesulfonic Acid [periplasm]

767. MOPS transport via ABC system, periplasmatic (MOPSabcpp)
   ATP [cytosol] + H2O [cytosol] + 3-(n-Morpholino)Propanesulfonic Acid [periplasm] -> ADP [cytosol] + H+ [cytosol] + 3-(n-Morpholino)Propanesulfonic Acid [cytosol] + phosphate [cytosol]

768. Menaquinone 7 secretion, periplasmatic (MQN7tepp)
   Menaquinone 7 [cytosol] -> Menaquinone 7 [periplasm]

769. Menaquinone 7 diffusion extracellular to periplasm (MQN7tex)
   Menaquinone 7 [extracellular space] <-> Menaquinone 7 [periplasm]